One subsystem of 1249615.4 (emmamglass/PATHGENN), a genome-scale metabolic model of Mycobacterium tuberculosis K: 20 reactions and 8 genes.
The model file names no subsystems; reactions are grouped by the subsystem or pathway that their identifiers have in BiGG, VMH, KEGG or MetaCyc, so a group may be only a fragment of its pathway.
Gene identifiers with a prefix, such as mtu:Rv1530, appear to be sequence matches in KEGG and can belong to other species.

1. Trichloroethanol:NAD+ oxidoreductase, EC 1.1.1.1
   Chloral hydrate + NADH + H+ <-> Trichloroethanol + H2O + NAD  (cytosol)
   Genes: mtu:Rv1530 or mtu:Rv0761c or esi:Exig_1536 or bts:Btus_1061 or mtu:Rv1862 or mmic:RN08_0185 or mtu:Rv0162c

2. glutathione-S-transferase, EC 2.5.1.18
   2,3-Epoxyaflatoxin B1 + GSH <-> Aflatoxin B1exo-8,9-epoxide-GSH  (cytosol)
   Genes: ccup:BKK81_23820

3. 1,1-Dichloroethylene-Epoxide:Glutathione S-(Chloroepoxyethyl)Transferase [2-(S-Glutathionyl)Acetyl-Chloride-Forming], EC 2.5.1.18
   2,2-Dichlorooxirane + GSH <-> 2-(S-Glutathionyl)acetyl chloride + H+ + Cl-  (cytosol)
   Genes: ccup:BKK81_23820

4. Trichloroethene:Glutathione S-(1,2-Dichlorovinyl)Transferase, EC 2.5.1.18
   TCE + GSH <-> DCVG + H+ + Cl-  (cytosol)
   Genes: ccup:BKK81_23820

5. 2-(S-Glutathionyl)Acetyl-Chloride:Glutathione 2-(S-Glutathionyl)Acetyltransferase, EC 2.5.1.18
   GSH + 2-(S-Glutathionyl)acetyl chloride <-> 2-(S-Glutathionyl)acetyl glutathione + H+ + Cl-  (cytosol)
   Genes: ccup:BKK81_23820

6. Chloroacetyl-Chloride:Glutathione S-Chloroacetyltransferase, EC 2.5.1.18
   Chloroacetyl chloride + GSH <-> S-(2-Chloroacetyl)glutathione + H+ + Cl-  (cytosol)
   Genes: ccup:BKK81_23820

7. 1-Nitro-5-Hydroxy-6-Glutathionyl-5,6-Dihydronaphthalene Glutathione-Lyase (Epoxide-Forming), EC 2.5.1.18
   1-Nitronaphthalene-5,6-oxide + GSH <-> 1-Nitro-5-hydroxy-6-glutathionyl-5,6-dihydronaphthalene  (cytosol)
   Genes: ccup:BKK81_23820

8. 1-Nitro-7-Hydroxy-8-Glutathionyl-7,8-Dihydronaphthalene Glutathione-Lyase (Epoxide-Forming), EC 2.5.1.18
   1-Nitronaphthalene-7,8-oxide + GSH <-> 1-Nitro-7-hydroxy-8-glutathionyl-7,8-dihydronaphthalene  (cytosol)
   Genes: ccup:BKK81_23820

9. 2,3-Dihydro-2-S-Glutathionyl-3-Hydroxy Bromobenzene Glutathione-Lyase (Epoxide-Forming), EC 2.5.1.18
   Bromobenzene-2,3-oxide + GSH <-> 2,3-Dihydro-2-S-glutathionyl-3-hydroxy bromobenzene  (cytosol)
   Genes: ccup:BKK81_23820

10. 7,8-dihydro-7-hydroxy-8-S-glutathionyl-benzo[a]pyrene hydrolase, EC 2.5.1.18
   Benzo[a]pyrene-cis-7,8-dihydrodiol + GSH <-> 7,8-Dihydro-7-hydroxy-8-S-glutathionyl-benzo[a]pyrene + H2O  (cytosol)
   Genes: ccup:BKK81_23820

11. (1S)-Hydroxy-(2S)-Glutathionyl-1,2-Dihydronaphthalene Glutathione-Lyase (Epoxide-Forming), EC 2.5.1.18
   (1S,2R)-Naphthalene epoxide + GSH <-> (1S)-Hydroxy-(2S)-glutathionyl-1,2-dihydronaphthalene  (cytosol)
   Genes: ccup:BKK81_23820

12. S-(2,2-Dichloro-1-Hydroxy)Ethyl-Glutathione 2,2-Dichloroacetaldehyde-Lyase (Glutathione-Forming), EC 2.5.1.18
   2,2-Dichloroacetaldehyde + GSH <-> S-(2,2-Dichloro-1-hydroxy)ethyl glutathione  (cytosol)
   Genes: ccup:BKK81_23820

13. 4,5-Dihydro-4-Hydroxy-5-S-Glutathionyl-Benzo[A]Pyrene Glutathione-Lyase (Epoxide-Forming), EC 2.5.1.18
   Benzo[a]pyrene-4,5-oxide + GSH <-> 4,5-Dihydro-4-hydroxy-5-S-glutathionyl-benzo[a]pyrene  (cytosol)
   Genes: ccup:BKK81_23820

14. 2-Bromoacetaldehyde:Glutathione S-(Formylmethyl)Transferase, EC 2.5.1.18
   2-Bromoacetaldehyde + GSH <-> HBr + S-(Formylmethyl)glutathione + H+  (cytosol)
   Genes: ccup:BKK81_23820

15. 1,2-Dibromoethane:Glutathione Ethylenetransferase, EC 2.5.1.18
   1,2-Dibromoethane + GSH <-> Glutathione episulfonium ion + H+ + 2 HBr  (cytosol)
   Genes: ccup:BKK81_23820

16. (1R)-Glutathionyl-(2R)-Hydroxy-1,2-Dihydronaphthalene Glutathione-Lyase (Epoxide-Forming), EC 2.5.1.18
   GSH + (1S,2R)-Naphthalene epoxide <-> (1R)-Glutathionyl-(2R)-hydroxy-1,2-dihydronaphthalene  (cytosol)
   Genes: ccup:BKK81_23820

17. 3,4-Dihydro-3-Hydroxy-4-S-Glutathionyl Bromobenzene Glutathione-Lyase (Epoxide-Forming), EC 2.5.1.18
   Bromobenzene-3,4-oxide + GSH <-> 3,4-Dihydro-3-hydroxy-4-S-glutathionyl bromobenzene  (cytosol)
   Genes: ccup:BKK81_23820

18. 1-Nitro-5-Glutathionyl-6-Hydroxy-5,6-Dihydronaphthalene Glutathione-Lyase (Epoxide-Forming), EC 2.5.1.18
   GSH + 1-Nitronaphthalene-5,6-oxide <-> 1-Nitro-5-glutathionyl-6-hydroxy-5,6-dihydronaphthalene  (cytosol)
   Genes: ccup:BKK81_23820

19. (1R)-Hydroxy-(2R)-Glutathionyl-1,2-Dihydronaphthalene Glutathione-Lyase (Epoxide-Forming), EC 2.5.1.18
   (1R,2S)-Naphthalene epoxide + GSH <-> (1R)-Hydroxy-(2R)-glutathionyl-1,2-dihydronaphthalene  (cytosol)
   Genes: ccup:BKK81_23820

20. 1-Nitro-7-Glutathionyl-8-Hydroxy-7,8-Dihydronaphthalene Glutathione-Lyase (Epoxide-Forming), EC 2.5.1.18
   GSH + 1-Nitronaphthalene-7,8-oxide <-> 1-Nitro-7-glutathionyl-8-hydroxy-7,8-dihydronaphthalene  (cytosol)
   Genes: ccup:BKK81_23820

Subsystem: Metabolism of xenobiotics by cytochrome P450